AGORA2 Salmonella enterica subsp enterica serovar Agona str 35 H 08: Peptide metabolism
Organism: Salmonella enterica subsp enterica serovar Agona str 35 H 08
18 reactions and 9 genes.

reaction | equation | compartment | EC | gene rule | PMID
ALAASP1c: Hydrolysis of L-alanyl-L-aspartate | L-alanyl-L-aspartate + Water <=> L-alanine + L-aspartate | cytosol | 3.4.11.23 | (SA35_RS27605 or WP_001018214.1) or SA35_RS13385 or SA35_RS20735 or SA35_RS10055 or SA35_RS14635 or (WP_000133541.1 or SA35_RS16005) or (SA35_RS25165 or SA35_RS14635) | -
ALAGLN1c: Hydrolysis of L-alanyl-L-glutamine | L-alanyl-L-glutamine + Water <=> L-alanine + L-glutamine | cytosol | 3.4.11.23 | (SA35_RS27605 or WP_001018214.1) or SA35_RS13385 or SA35_RS20735 or SA35_RS10055 or SA35_RS14635 or (WP_000133541.1 or SA35_RS16005) or (SA35_RS14635 or SA35_RS25165) | -
ALAGLU1c: Hydrolysis of L-alanyl-L-glutamate | L-alanyl-L-glutamate + Water <=> L-alanine + L-glutamate | cytosol | 3.4.11.23 | (SA35_RS27605 or WP_001018214.1) or SA35_RS13385 or SA35_RS20735 or SA35_RS10055 or SA35_RS14635 or (WP_000133541.1 or SA35_RS16005) or (SA35_RS25165 or SA35_RS14635) | -
ALAGLY1c: Hydrolysis of L-alanylglycine | L-alanylglycine + Water <=> L-alanine + Glycine | cytosol | 3.4.11.23 | (SA35_RS27605 or WP_001018214.1) or SA35_RS13385 or SA35_RS20735 or SA35_RS10055 or SA35_RS14635 or (WP_000133541.1 or SA35_RS16005) or (SA35_RS25165 or SA35_RS14635) | -
ALAHIS1c: Hydrolysis of L-alanyl-L-histidine | L-alanyl-L-histidine + Water <=> L-alanine + L-histidine | cytosol | 3.4.11.23 | (WP_001018214.1 or SA35_RS27605) or SA35_RS13385 or SA35_RS20735 or SA35_RS10055 or SA35_RS14635 or (SA35_RS16005 or WP_000133541.1) or (SA35_RS25165 or SA35_RS14635) | -
ALALEU1c: Hydrolysis of L-alanyl-L-leucine | L-alanyl-L-leucine + Water <=> L-alanine + L-leucine | cytosol | 3.4.11.23 | (WP_001018214.1 or SA35_RS27605) or SA35_RS13385 or SA35_RS20735 or SA35_RS10055 or SA35_RS14635 or (SA35_RS16005 or WP_000133541.1) or (SA35_RS14635 or SA35_RS25165) | -
ALATHR1c: Hydrolysis of L-alanyl-L-threonine | L-alanyl-L-threonine + Water <=> L-alanine + L-threonine | cytosol | 3.4.11.23 | (WP_001018214.1 or SA35_RS27605) or SA35_RS13385 or SA35_RS20735 or SA35_RS10055 or SA35_RS14635 or (WP_000133541.1 or SA35_RS16005) or (SA35_RS25165 or SA35_RS14635) | -
METALA1c: Hydrolysis of L-methionyl-L-alanine | Water + L-methionyl-L-alanine <=> L-alanine + L-methionine | cytosol | 3.4.11.23 | (SA35_RS27605 or WP_001018214.1) or SA35_RS13385 or SA35_RS20735 or SA35_RS10055 or SA35_RS14635 or (WP_000133541.1 or SA35_RS16005) or (SA35_RS25165 or SA35_RS14635) | -
GLYMET1c: Hydrolysis of Glycyl-L-methionine | Glycyl-L-methionine + Water <=> Glycine + L-methionine | cytosol | 3.4.11.23 | (SA35_RS27605 or WP_001018214.1) or SA35_RS13385 or SA35_RS20735 or SA35_RS10055 or SA35_RS14635 or (WP_000133541.1 or SA35_RS16005) or (SA35_RS25165 or SA35_RS14635) | -
GLYASN1c: Hydrolysis of Glycyl-L-asparagine | Glycyl-L-asparagine + Water <=> L-asparagine + Glycine | cytosol | 3.4.11.23 | (SA35_RS27605 or WP_001018214.1) or SA35_RS13385 or SA35_RS20735 or SA35_RS10055 or SA35_RS14635 or (WP_000133541.1 or SA35_RS16005) or (SA35_RS25165 or SA35_RS14635) | -
GLYASP1c: Hydrolysis of Glycyl-L-aspartate | Glycyl-L-aspartate + Water <=> L-aspartate + Glycine | cytosol | 3.4.11.23 | (SA35_RS27605 or WP_001018214.1) or SA35_RS13385 or SA35_RS20735 or SA35_RS10055 or SA35_RS14635 or (SA35_RS16005 or WP_000133541.1) or (SA35_RS14635 or SA35_RS25165) | -
GLYGLN1c: Hydrolysis of Glycyl-L-glutamine | Glycyl-L-glutamine + Water <=> L-glutamine + Glycine | cytosol | 3.4.11.23 | (SA35_RS27605 or WP_001018214.1) or SA35_RS13385 or SA35_RS20735 or SA35_RS10055 or SA35_RS14635 or (WP_000133541.1 or SA35_RS16005) or (SA35_RS25165 or SA35_RS14635) | -
GLYGLU1c: Hydrolysis of Glycyl-L-glutamate | Glycyl-L-glutamate + Water <=> L-glutamate + Glycine | cytosol | 3.4.11.23 | (WP_001018214.1 or SA35_RS27605) or SA35_RS13385 or SA35_RS20735 or SA35_RS10055 or SA35_RS14635 or (SA35_RS16005 or WP_000133541.1) or (SA35_RS25165 or SA35_RS14635) | -
GLYLEUHYDROc: Hydrolysis of Glycylleucine | Glycylleucine + Water <=> Glycine + L-leucine | cytosol | 3.4.11.2 | (WP_001018214.1 or SA35_RS27605) or SA35_RS13385 or SA35_RS20735 or SA35_RS10055 or SA35_RS14635 or (WP_000133541.1 or SA35_RS16005) or (SA35_RS14635 or SA35_RS25165) | -
GLYPHEHYc: Hydrolysis of Glycylphenylalanine | Glycylphenylalanine + Water <=> Glycine + L-phenylalanine | cytosol | 3.4.11.2 | (SA35_RS27605 or WP_001018214.1) or SA35_RS13385 or SA35_RS20735 or SA35_RS10055 or SA35_RS14635 or (WP_000133541.1 or SA35_RS16005) or (SA35_RS14635 or SA35_RS25165) | -
GLYPROPRO1c: Hydrolysis of Prolylglycine | Glycylproline + Water <=> Glycine + L-proline | cytosol | 3.4.13.18 | (SA35_RS27605 or WP_001018214.1) or SA35_RS13385 or SA35_RS20735 or SA35_RS10055 or SA35_RS14635 or (SA35_RS16005 or WP_000133541.1) or (SA35_RS25165 or SA35_RS14635) | -
GLYTYR1c: Hydrolysis of Glycyl-L-tyrosine | Glycyl-L-tyrosine + Water <=> Glycine + L-tyrosine | cytosol | 3.4.11.23 | (WP_001018214.1 or SA35_RS27605) or SA35_RS13385 or SA35_RS20735 or SA35_RS10055 or SA35_RS14635 or (SA35_RS16005 or WP_000133541.1) or (SA35_RS25165 or SA35_RS14635) | -
AMPTASEGC: Gly-Cys aminopeptidase | Gly-Cys + Water => L-cysteine + Glycine | cytosol | - | (SA35_RS27605 or WP_001018214.1) or SA35_RS13385 or SA35_RS20735 or SA35_RS10055 or SA35_RS14635 or (SA35_RS16005 or WP_000133541.1) or (SA35_RS25165 or SA35_RS14635) | -

Genes: SA35_RS27605, WP_001018214.1, SA35_RS13385, SA35_RS20735, SA35_RS10055, SA35_RS14635, WP_000133541.1, SA35_RS16005, SA35_RS25165